Miscellaneous in Bacillus cereus VD107
Subsystem of AGORA2 Bacillus cereus VD107, a genome-scale metabolic model of Bacillus cereus VD107, version 2.01. It holds 20 reactions and 48 genes.

- alpha-Amino acid + Water + Nicotinamide adenine dinucleotide phosphate ⇌ 2-Oxocarboxylate + Nicotinamide adenine dinucleotide phosphate - reduced + Ammonium in the cytosol. alpha-amino acid:NADP+ oxidoreductase (deaminating), encoded by WP_002173394.1 or IIM_RS15305.
- Water + L-2-Amino acid + Nicotinamide adenine dinucleotide ⇌ 2-Oxocarboxylate + Nicotinamide adenine dinucleotide - reduced + Ammonium in the cytosol. L-amino-aicd:NAD+ oxidoreductase (deaminating), encoded by WP_002173394.1 or IIM_RS15305.
- 2-Oxocarboxylate + proton ⇌ Aldehyde + Carbon dioxide in the cytosol. 2-Oxo-acid carboxy-lyase, encoded by IIM_RS07900.
- Primary alcohol + Nicotinamide adenine dinucleotide ⇌ Aldehyde + proton + Nicotinamide adenine dinucleotide - reduced in the cytosol. primary_alcohol:NAD+ oxidoreductase, encoded by WP_002172789.1 or IIM_RS06915 or WP_002170680.1 or IIM_RS08850 or WP_002172079.1 or IIM_RS16240 or WP_002172171.1 or WP_002171747.1.
- D-Amino acid + proton + Pyruvate ⇌ 2-Oxocarboxylate + D-alanine in the cytosol. D-Amino acid:pyruvate aminotransferase, encoded by WP_002174249.1 or WP_002171778.1.
- ADP + beta-L-Aldose 1-phosphate ⇌ ADP-aldose + hydrogenphosphate in the cytosol. ADP:alpha-D-aldose-1-phosphate adenylyltransferase, encoded by WP_002171074.1.
- Amide + Water ⇌ R total + Ammonium in the cytosol. Amide hydrolase, encoded by (IIM_RS22870 or WP_002171812.1 or WP_002174729.1 or IIM_RS07040) or (IIM_RS07710 or WP_002171943.1) or (IIM_RS11255 or WP_002172232.1 or WP_002172524.1 or IIM_RS09170 or WP_002172650.1 or IIM_RS10635).
- 2,3-bisphosphonato-D-glycerate(5-) + ATP + proton ⇌ ADP + Cyclic 2,3-bisphospho-D-glycerate + hydrogenphosphate in the cytosol. cyclic 2,3-diphosphoglycerate synthase, encoded by WP_000488386.1 or IIM_RS26810.
- 2-Deoxyribonucleoside triphosphate + Water + Oxidized thioredoxin ⇌ Ribonucleoside triphosphate + Reduced thioredoxin in the cytosol. 2-Deoxyribonucleoside triphosphate:oxydized-thioredoxin 2-oxidoreductase, encoded by WP_002172883.1.
- L-arginine + Glyceraldehyde 3-phosphate ⇌ proton + L-N2-(2-Carboxyethyl)arginine + hydrogenphosphate in the cytosol. D-Glyceraldehyde 3-phosphate phosphatase, encoded by WP_002174370.1 or IIM_RS20820 or IIM_RS20580 or WP_002174329.1.
- Carbon dioxide + Water ⇌ proton + Bicarbonate in the cytosol. Carboxylic Acid Dissociation (EC 4.2.1.1), encoded by WP_002173910.1 or IIM_RS18240.
- Peptidylproline-(Omega=0) ⇌ Peptidylproline-(Omega=180) in the cytosol. Peptidylproline Cis-Trans-Isomerase (EC 5.2.1.8), encoded by WP_002171830.1 or WP_002170816.1 or WP_002170704.1.
- tRNA-Containing-N7-Methylguanine + S-Adenosyl-L-homocysteine + proton ⇌ tRNA-Guanine + S-Adenosyl-L-methionine in the cytosol. S-Adenosyl-L-Methionine:tRNA Guanine N7-Methyltransferase; (EC 2.1.1.33), encoded by WP_002170624.1.
- 2-Hydroxymethylnaphthalene + Nicotinamide adenine dinucleotide ⇌ 2-Naphthaldehyde + proton + Nicotinamide adenine dinucleotide - reduced in the cytosol. alcohol:NAD+ oxidoreductase, encoded by IIM_RS06915 or WP_002172789.1 or WP_002171747.1 or WP_002172171.1 or IIM_RS16240 or WP_002170680.1 or IIM_RS08850 or WP_002172079.1.
- 1-Hydroxymethylnaphthalene + Nicotinamide adenine dinucleotide ⇌ 1-Naphthaldehyde + proton + Nicotinamide adenine dinucleotide - reduced in the cytosol. alcohol:NAD+ oxidoreductase, encoded by IIM_RS06915 or WP_002172789.1 or WP_002172171.1 or WP_002171747.1 or IIM_RS16240 or IIM_RS08850 or WP_002170680.1 or WP_002172079.1.
- [Acetyl-CoA carboxylase] phosphate + Water ⇌ [Acetyl-CoA carboxylase] + proton + hydrogenphosphate in the cytosol. [Acetyl-CoA carboxylase] phosphate phosphohydrolase, encoded by WP_002172692.1 or WP_002174355.1.
- Hydrogen peroxide + methanol → formaldehyde + 2 Water in the cytosol. Peroxidase (Multiple Substrates) (EC 1.11.1.21, 1.11.1.6, 1.11.1.7), encoded by WP_002170801.1 or IIM_RS01870 or WP_002172494.1 or IIM_RS10485.
- Secondary alcohol + Nicotinamide adenine dinucleotide ⇌ proton + Ketone + Nicotinamide adenine dinucleotide - reduced in the cytosol. Secondary_alcohol:NAD+ oxidoreductase, encoded by WP_002172171.1 or WP_002171747.1 or IIM_RS16240 or WP_002172079.1 or WP_002170680.1 or IIM_RS08850 or IIM_RS06915 or WP_002172789.1.
- D-tagatofuranose 6-phosphate(2-) + CTP ⇌ D-tagatofuranose 1,6-bisphosphate(4-) + CDP + proton in the cytosol. CTP:D-Tagatose 6-Phosphate 1-Phosphotransferase, encoded by IIM_RS21720 or IIM_RS21715 or WP_002174530.1.
- D-tagatofuranose 6-phosphate(2-) + ITP(3-) ⇌ D-tagatofuranose 1,6-bisphosphate(4-) + proton + IDP(3-) in the cytosol. ITP:D-Tagatose 6-Phosphate 1-Phosphotransferase, encoded by WP_002174530.1 or IIM_RS21715 or IIM_RS21720.